One subsystem of 35814.53 (emmamglass/ProbioticsAndWomensHealth), a genome-scale metabolic model of Bordetella holmesii: 17 reactions and 7 genes.
The model file names no subsystems; reactions are grouped by the subsystem or pathway that their identifiers have in BiGG, VMH, KEGG or MetaCyc, so a group may be only a fragment of its pathway.
Identifiers like dia:Dtpsy_1592 are KEGG genes, often of other species, which seem to stand in for this genome's matching genes.

reaction | equation | compartment | EC | gene rule | PMID
1,3,4,6-Tetrachloro-1,4-cyclohexadiene chlorohydrolase | 1,3,4,6-Tetrachloro-1,4-cyclohexadiene + H2O ⇌ H+ + Cl- + 2,4,5-Trichloro-2,5-cyclohexadiene-1-ol | cytosol | 3.8.1.5 | dia:Dtpsy_1592 | -
rxn03691 | 3-Chloro-cis,cis-muconate + H+ ⇌ Protoanemonin + CO2 + Cl- | cytosol | 5.5.1.1 | bho:D560_1118 | -
LINB2-RXN | 2,4,5-Trichloro-2,5-cyclohexadiene-1-ol + H2O ⇌ 2,5-Dichloro-2,5-cyclohexadiene-1,4-diol + H+ + Cl- | cytosol | 3.8.1.5 | dia:Dtpsy_1592 | -
beta-hexachlorocyclohexane halidohydrolase | beta-BHC + H2O ⇌ beta-2,3,4,5,6-Pentachlorocyclohexanol + H+ + Cl- | cytosol | 3.8.1.5 | dia:Dtpsy_1592 | -
beta-2,3,4,5,6-Pentachlorocyclohexanol halidohydrolase | H2O + beta-2,3,4,5,6-Pentachlorocyclohexanol ⇌ beta-2,3,5,6-Tetrachloro-1,4-cyclohexanediol + H+ + Cl- | cytosol | 3.8.1.5 | dia:Dtpsy_1592 | -
rxn06904 | 2-Chloromaleylacetate + NADH ⇌ NAD + Cl- + Maleylacetate | cytosol | 1.3.1.32 | bho:D560_0365 | -
2,4-dichloro-3-oxoadipate:NADP+ oxidoreductase | 2 NADPH + H+ + 2,3,5-Trichloromaleylacetate ⇌ 2,4-Dichloro-3-oxoadipate + 2 NADP + Cl- | cytosol | 1.3.1.32 | bho:D560_0365 | -
2,4-dichloro-3-oxoadipate:NAD+ oxidoreductase | 2 NADH + H+ + 2,3,5-Trichloromaleylacetate ⇌ 2,4-Dichloro-3-oxoadipate + 2 NAD + Cl- | cytosol | 1.3.1.32 | bho:D560_0365 | -
3-oxoadipate:NAD(P)+ oxidoreductase | 2 NADH + H+ + 2,5-Dichloro-4-oxohex-2-enedioate ⇌ 2-Chloro-3-oxoadipate + 2 NAD + Cl- | cytosol | 1.3.1.32 | bho:D560_0365 | -
4-carboxymethylenebut-2-en-4-olide lactonohydrolase | trans-4-Carboxymethylenebut-2-en-4-olide + H2O ⇌ Maleylacetate + H+ | cytosol | 3.1.1.45 | bho:D560_2890 or bho:D560_0746 | -
4-Carboxymethylenebut-2-en-4-olide lactonohydrolase | 4-Carboxymethylenebut-2-en-4-olide + H2O ⇌ H+ + Maleylacetate | cytosol | 3.1.1.45 | bho:D560_2890 or bho:D560_0746 | -
Protoanemonin lactonohydrolase | H2O + Protoanemonin ⇌ cis-Acetylacrylate + H+ | cytosol | 3.1.1.45 | bho:D560_2890 or bho:D560_0746 | -
4-carboxymethylenebut-2-en-4-olide lactonohydrolase | 2,5-Dichloro-carboxymethylenebut-2-en-4-olide + H2O → 2,5-Dichloro-4-oxohex-2-enedioate + H+ | cytosol | 3.1.1.45 | bho:D560_2890 or bho:D560_0746 | -
2,3,5-trichlorodienelactone lactonohydrolase | 2,3,5-Trichlorodienelactone + H2O → 2,3,5-Trichloromaleylacetate + H+ | cytosol | 3.1.1.45 | bho:D560_2890 or bho:D560_0746 | -
rxn02969 | 4-Chlorocatechol + O2 → 3-Chloro-cis,cis-muconate + 2 H+ | cytosol | 1.13.11.1 | bho:D560_1119 | -
tetrachlorocatechol:oxygen 1,2-oxidoreductase | Tetrachloro-1,2-benzenediol + O2 → Tetrachloro-cis,cis-muconate + H+ | cytosol | 1.13.11.1 | bho:D560_1119 | -
rxn03706 | O2 + 4-Chlorocatechol → 5-Chloro-2-hydroxymuconic semialdehyde + H+ | cytosol | 1.13.11.2 | bhm:D558_0150 | -

Genes: bho:D560_1118, dia:Dtpsy_1592, bho:D560_2890, bho:D560_0746, bho:D560_1119, bho:D560_0365, bhm:D558_0150

Subsystem: Chlorocyclohexane and chlorobenzene degradation